kojibiose degradation in an organism or community that the file does not name
Subsystem of output (mishakula-group/BioEMMA_article), a genome-scale metabolic model of an organism or community that the file does not name. It holds 4 reactions and 2 genes.

1. 2-alpha-D-glucosyl-D-glucose:phosphate beta-D-glucosyltransferase (rxn05025_c0), EC 2.4.1.230
   Phosphate + 2-alpha-D-Glucosyl-D-glucose → D-Glucose + beta-D-Glucose 1-phosphate  (cytosol)
   Genes: BJKHBEAE_02884

2. beta-D-Glucose 1-phosphate 1,6-phosphomutase (rxn01967_c0), EC 5.4.2.6
   beta-D-Glucose 1-phosphate ⇌ beta-D-Glucose 6-phosphate  (cytosol)
   Genes: BJKHBEAE_02883

3. 2-alpha-D-glucosyl-D-glucose:phosphate beta-D-glucosyltransferase (rxn15664_c0), EC 2.4.1.230
   Phosphate + 2-alpha-D-Glucosyl-D-glucose → beta-D-Glucose + beta-D-Glucose 1-phosphate  (cytosol)
   Genes: BJKHBEAE_02884

4. 2-alpha-D-glucosyl-D-glucose:phosphate beta-D-glucosyltransferase (rxn15665_c0), EC 2.4.1.230
   Phosphate + 2-alpha-D-Glucosyl-D-glucose → beta-D-Glucose 1-phosphate + ALPHA-D-GLUCOSE  (cytosol)
   Genes: BJKHBEAE_02884